A KEGG organism pathway
Organism: Ralstonia pickettii 12D (Prokaryotes > Bacteria > Betaproteobacteria > Ralstonia)
Genes are placed on KEGG's reference pathway by orthology. The organism may not use every step.

## Reactions
* UDP-N-acetyl-alpha-D-glucosamine => UDP-N-acetyl-3-(1-carboxyvinyl)-D-glucosamine. Phosphoenolpyruvate + UDP-N-acetyl-alpha-D-glucosamine <=> UDP-N-acetyl-3-(1-carboxyvinyl)-D-glucosamine + Orthophosphate (R00660, EC 2.5.1.7). Catalysed by UDP-N-acetylglucosamine 1-carboxyvinyltransferase: Rpic12D_2884.
* UDP-N-acetyl-3-(1-carboxyvinyl)-D-glucosamine => UDP-N-acetylmuramate. UDP-N-acetylmuramate + NAD+ <=> UDP-N-acetyl-3-(1-carboxyvinyl)-D-glucosamine + NADH + H+ (R03191, EC 1.3.1.98). Catalysed by UDP-N-acetylmuramate dehydrogenase: Rpic12D_2421.
* UDP-N-acetylmuramate => UDP-N-acetylmuramoyl-L-alanine. ATP + UDP-N-acetylmuramate + L-Alanine <=> ADP + Orthophosphate + UDP-N-acetylmuramoyl-L-alanine (R03193, EC 6.3.2.8). Catalysed by UDP-N-acetylmuramate--alanine ligase: Rpic12D_2723.
* UDP-N-acetylmuramoyl-L-alanine => UDP-N-acetylmuramoyl-L-alanyl-D-glutamate. ATP + UDP-N-acetylmuramoyl-L-alanine + D-Glutamate <=> ADP + Orthophosphate + UDP-N-acetylmuramoyl-L-alanyl-D-glutamate (R02783, EC 6.3.2.9). Catalysed by UDP-N-acetylmuramoylalanine--D-glutamate ligase: Rpic12D_2726.
* UDP-N-acetylmuramoyl-L-alanyl-gamma-D-glutamyl-L-lysine + D-Alanyl-D-alanine => UDPMurNAc(oyl-L-Ala-D-gamma-Glu-L-Lys-D-Ala-D-Ala). ATP + UDP-N-acetylmuramoyl-L-alanyl-gamma-D-glutamyl-L-lysine + D-Alanyl-D-alanine <=> ADP + Orthophosphate + UDPMurNAc(oyl-L-Ala-D-gamma-Glu-L-Lys-D-Ala-D-Ala) (R04573, EC 6.3.2.10). Catalysed by UDP-N-acetylmuramoyl-tripeptide--D-alanyl-D-alanine ligase: Rpic12D_2728.
* UDPMurNAc(oyl-L-Ala-D-gamma-Glu-L-Lys-D-Ala-D-Ala) + di-trans,poly-cis-Undecaprenyl phosphate => MurAc(oyl-L-Ala-D-gamma-Glu-L-Lys-D-Ala-D-Ala)-diphospho-undecaprenol. UDPMurNAc(oyl-L-Ala-D-gamma-Glu-L-Lys-D-Ala-D-Ala) + di-trans,poly-cis-Undecaprenyl phosphate <=> UMP + MurAc(oyl-L-Ala-D-gamma-Glu-L-Lys-D-Ala-D-Ala)-diphospho-undecaprenol (R05629, EC 2.7.8.13). Catalysed by phospho-N-acetylmuramoyl-pentapeptide-transferase: Rpic12D_2727.
* MurAc(oyl-L-Ala-D-gamma-Glu-L-Lys-D-Ala-D-Ala)-diphospho-undecaprenol => Undecaprenyl-diphospho-N-acetylmuramoyl-(N-acetylglucosamine)-L-alanyl-gamma-D-glutamyl-L-lysyl-D-alanyl-D-alanine. MurAc(oyl-L-Ala-D-gamma-Glu-L-Lys-D-Ala-D-Ala)-diphospho-undecaprenol + UDP-N-acetyl-alpha-D-glucosamine <=> Undecaprenyl-diphospho-N-acetylmuramoyl-(N-acetylglucosamine)-L-alanyl-gamma-D-glutamyl-L-lysyl-D-alanyl-D-alanine + UDP (R05662, EC 2.4.1.227). Catalysed by UDP-N-acetylglucosamine--N-acetylmuramyl-(pentapeptide) pyrophosphoryl-undecaprenol N-acetylglucosamine transferase: Rpic12D_2724.
* UDP-N-acetylmuramoyl-L-alanyl-D-glutamate => UDP-N-acetylmuramoyl-L-alanyl-gamma-D-glutamyl-meso-2,6-diaminopimelate. ATP + UDP-N-acetylmuramoyl-L-alanyl-D-glutamate + meso-2,6-Diaminoheptanedioate <=> ADP + Orthophosphate + UDP-N-acetylmuramoyl-L-alanyl-gamma-D-glutamyl-meso-2,6-diaminopimelate (R02788, EC 6.3.2.13). Catalysed by UDP-N-acetylmuramoyl-L-alanyl-D-glutamate--2,6-diaminopimelate ligase: Rpic12D_2729.
* UDP-N-acetylmuramoyl-L-alanyl-gamma-D-glutamyl-meso-2,6-diaminopimelate + D-Alanyl-D-alanine => UDP-N-acetylmuramoyl-L-alanyl-D-glutamyl-6-carboxy-L-lysyl-D-alanyl-D-alanine. ATP + UDP-N-acetylmuramoyl-L-alanyl-gamma-D-glutamyl-meso-2,6-diaminopimelate + D-Alanyl-D-alanine <=> ADP + Orthophosphate + UDP-N-acetylmuramoyl-L-alanyl-D-glutamyl-6-carboxy-L-lysyl-D-alanyl-D-alanine (R04617, EC 6.3.2.10). Catalysed by UDP-N-acetylmuramoyl-tripeptide--D-alanyl-D-alanine ligase: Rpic12D_2728.
* UDP-N-acetylmuramoyl-L-alanyl-D-glutamyl-6-carboxy-L-lysyl-D-alanyl-D-alanine + di-trans,poly-cis-Undecaprenyl phosphate => Undecaprenyl-diphospho-N-acetylmuramoyl-L-alanyl-D-glutamyl-meso-2,6-diaminopimeloyl-D-alanyl-D-alanine. UDP-N-acetylmuramoyl-L-alanyl-D-glutamyl-6-carboxy-L-lysyl-D-alanyl-D-alanine + di-trans,poly-cis-Undecaprenyl phosphate <=> UMP + Undecaprenyl-diphospho-N-acetylmuramoyl-L-alanyl-D-glutamyl-meso-2,6-diaminopimeloyl-D-alanyl-D-alanine (R05630, EC 2.7.8.13). Catalysed by phospho-N-acetylmuramoyl-pentapeptide-transferase: Rpic12D_2727.
* Undecaprenyl-diphospho-N-acetylmuramoyl-L-alanyl-D-glutamyl-meso-2,6-diaminopimeloyl-D-alanyl-D-alanine => Undecaprenyl-diphospho-N-acetylmuramoyl-(N-acetylglucosamine)-L-alanyl-D-glutamyl-meso-2,6-diaminopimeloyl-D-alanyl-D-alanine. Undecaprenyl-diphospho-N-acetylmuramoyl-L-alanyl-D-glutamyl-meso-2,6-diaminopimeloyl-D-alanyl-D-alanine + UDP-N-acetyl-alpha-D-glucosamine <=> Undecaprenyl-diphospho-N-acetylmuramoyl-(N-acetylglucosamine)-L-alanyl-D-glutamyl-meso-2,6-diaminopimeloyl-D-alanyl-D-alanine + UDP (R05032, EC 2.4.1.227). Catalysed by UDP-N-acetylglucosamine--N-acetylmuramyl-(pentapeptide) pyrophosphoryl-undecaprenol N-acetylglucosamine transferase: Rpic12D_2724.
* UDP-N-acetyl-3-(1-carboxyvinyl)-D-glucosamine => UDP-N-acetylmuramate. UDP-N-acetylmuramate + NADP+ <=> UDP-N-acetyl-3-(1-carboxyvinyl)-D-glucosamine + NADPH + H+ (R03192, EC 1.3.1.98). Catalysed by UDP-N-acetylmuramate dehydrogenase: Rpic12D_2421.
* D-Alanine <=> D-Alanyl-D-alanine. ATP + 2 D-Alanine <=> ADP + Orthophosphate + D-Alanyl-D-alanine (R01150, EC 6.3.2.4). Catalysed by D-alanine-D-alanine ligase: Rpic12D_2722.
* trans,trans-Farnesyl diphosphate => di-trans,poly-cis-Undecaprenyl diphosphate. trans,trans-Farnesyl diphosphate + 8 Isopentenyl diphosphate <=> di-trans,poly-cis-Undecaprenyl diphosphate + 8 Diphosphate (R06447, EC 2.5.1.31). Catalysed by undecaprenyl diphosphate synthase: Rpic12D_1346.
* di-trans,poly-cis-Undecaprenyl diphosphate => di-trans,poly-cis-Undecaprenyl phosphate. di-trans,poly-cis-Undecaprenyl diphosphate + H2O <=> di-trans,poly-cis-Undecaprenyl phosphate + Orthophosphate (R05627, EC 3.6.1.27). Catalysed by undecaprenyl-diphosphatase: Rpic12D_0610; undecaprenyl-diphosphatase: Rpic12D_3076, Rpic12D_3885.

## Other genes on the map
* Rpic12D_2610: monofunctional biosynthetic peptidoglycan transglycosylase [K03814; EC 2.4.99.28]
* Rpic12D_2907: penicillin-binding protein, 1A family [K05366; EC 2.4.99.28, 3.4.16.4]
* Rpic12D_2725: cell division protein FtsW [K03588; EC 2.4.99.28]
* Rpic12D_3363: rod shape-determining protein RodA [K05837; EC 2.4.99.28]
* Rpic12D_3364: penicillin-binding protein 2 [K05515; EC 3.4.16.4]
* Rpic12D_2730: Peptidoglycan glycosyltransferase [K03587; EC 3.4.16.4]
* Rpic12D_0189: Serine-type D-Ala-D-Ala carboxypeptidase [K07258; EC 3.4.16.4]
* Rpic12D_0487: D-alanyl-D-alanine carboxypeptidase/D-alanyl-D-alanine-endopeptidase [K07259; EC 3.4.16.4, 3.4.21.-]

The pathway described above: Peptidoglycan biosynthesis - Ralstonia pickettii 12D
KEGG pathway rpf00550
Class: Metabolism > Glycan biosynthesis and metabolism
